A KEGG organism pathway
Organism: Candidatus Karelsulcia muelleri CARI (Prokaryotes > Bacteria > Bacteroidota > Karelsulcia)
Genes are placed on KEGG's reference pathway by orthology. The organism may not use every step.

Reaction sequence 1
Step 1: Acetyl-CoA <=> Acetyl phosphate. Acetyl-CoA + Orthophosphate <=> CoA + Acetyl phosphate (R00230, EC 2.3.1.8). Catalysed by phosphate acetyltransferase: pta (SMCARI_123).
Step 2: Acetyl phosphate <=> Acetate. ATP + Acetate <=> ADP + Acetyl phosphate (R00315, EC 2.7.2.1). Catalysed by acetate kinase: ackA (SMCARI_124).

Reaction sequence 2 (genes listed for only part of it)
Step 1: D-Ribulose 5-phosphate + Formaldehyde <=> D-arabino-Hex-3-ulose 6-phosphate. Reaction R05338. No gene is listed for this step.
Step 2: D-arabino-Hex-3-ulose 6-phosphate <=> D-Fructose 6-phosphate. Reaction R05339. No gene is listed for this step.
Step 3: D-Fructose 6-phosphate <=> D-Fructose 1,6-bisphosphate. ATP + D-Fructose 6-phosphate <=> ADP + D-Fructose 1,6-bisphosphate (R00756, EC 2.7.1.11). Catalysed by 6-phosphofructokinase 1: pfkA (SMCARI_278).
Step 4: D-Fructose 1,6-bisphosphate <=> D-Glyceraldehyde 3-phosphate. D-Fructose 1,6-bisphosphate <=> Glycerone phosphate + D-Glyceraldehyde 3-phosphate (R01068, EC 4.1.2.13). Catalysed by fructose-bisphosphate aldolase, class II: fbaA (SMCARI_230).

Further reactions
* Acetyl-CoA <=> Pyruvate. 2 Reduced ferredoxin + Acetyl-CoA + CO2 + 2 H+ <=> 2 Oxidized ferredoxin + Pyruvate + CoA (R01196, EC 1.2.7.11). Catalysed by 2-oxoglutarate/2-oxoacid ferredoxin oxidoreductase subunit alpha: korA (SMCARI_173); 2-oxoglutarate/2-oxoacid ferredoxin oxidoreductase subunit beta: korB (SMCARI_059).
* Succinate <=> Succinyl-CoA. ATP + Succinate + CoA <=> ADP + Orthophosphate + Succinyl-CoA (R00405, EC 6.2.1.5). Catalysed by succinyl-CoA synthetase alpha subunit: sucD (SMCARI_170); succinyl-CoA synthetase beta subunit: sucC (SMCARI_094).
* Succinyl-CoA <=> 2-Oxoglutarate. 2 Reduced ferredoxin + Succinyl-CoA + CO2 + 2 H+ <=> 2 Oxidized ferredoxin + 2-Oxoglutarate + CoA (R01197, EC 1.2.7.11, 1.2.7.3). Catalysed by 2-oxoglutarate/2-oxoacid ferredoxin oxidoreductase subunit alpha: korA; 2-oxoglutarate/2-oxoacid ferredoxin oxidoreductase subunit beta: korB.
* 3-Phospho-D-glyceroyl phosphate <=> D-Glyceraldehyde 3-phosphate. D-Glyceraldehyde 3-phosphate + Orthophosphate + NAD+ <=> 3-Phospho-D-glyceroyl phosphate + NADH + H+ (R01061, EC 1.2.1.12). Catalysed by glyceraldehyde 3-phosphate dehydrogenase (phosphorylating): gapA (SMCARI_279).
* D-Erythrose 4-phosphate + Glycerone phosphate <=> Sedoheptulose 1,7-bisphosphate. Sedoheptulose 1,7-bisphosphate <=> Glycerone phosphate + D-Erythrose 4-phosphate (R01829, EC 4.1.2.13). Catalysed by fructose-bisphosphate aldolase, class II: fbaA.
* D-Erythrose 4-phosphate + D-Fructose 6-phosphate <=> Sedoheptulose 7-phosphate + D-Glyceraldehyde 3-phosphate. Sedoheptulose 7-phosphate + D-Glyceraldehyde 3-phosphate <=> D-Erythrose 4-phosphate + D-Fructose 6-phosphate (R08575, EC 2.2.1.2). Catalysed by transaldolase: tal (SMCARI_141).
* L-Aspartate <=> 4-Phospho-L-aspartate. ATP + L-Aspartate <=> ADP + 4-Phospho-L-aspartate (R00480, EC 2.7.2.4). Catalysed by aspartate kinase: lysC (SMCARI_045); bifunctional aspartokinase / homoserine dehydrogenase 1: thrA (SMCARI_156).
* 4-Phospho-L-aspartate <=> L-Aspartate 4-semialdehyde. L-Aspartate 4-semialdehyde + Orthophosphate + NADP+ <=> 4-Phospho-L-aspartate + NADPH + H+ (R02291, EC 1.2.1.11). Catalysed by aspartate-semialdehyde dehydrogenase: asd (SMCARI_218).
* (S)-Malate <=> Pyruvate + CO2. (S)-Malate + NADP+ <=> Pyruvate + CO2 + NADPH + H+ (R00216, EC 1.1.1.40). Catalysed by malate dehydrogenase (oxaloacetate-decarboxylating)(NADP+): maeA (SMCARI_161).
* Pyruvate <=> Acetyl-CoA. Pyruvate + CoA + NAD+ <=> Acetyl-CoA + CO2 + NADH + H+ (R00209, EC 1.2.1.104). Catalysed by pyruvate dehydrogenase E1 component subunit alpha: acoA (SMCARI_275); pyruvate dehydrogenase E1 component subunit beta: pdhB (SMCARI_229); dihydrolipoyl dehydrogenase: lpdA (SMCARI_120), lpdA (SMCARI_198); pyruvate dehydrogenase E2 component (dihydrolipoyllysine-residue acetyltransferase): pdhC (SMCARI_276).
* 2-Oxoglutarate <=> Succinyl-CoA. 2-Oxoglutarate + CoA + NAD+ <=> Succinyl-CoA + CO2 + NADH + H+ (R08549, EC 1.2.1.105). Catalysed by 2-oxoglutarate dehydrogenase E1 component: sucA (SMCARI_203); dihydrolipoyl dehydrogenase: lpdA; 2-oxoglutarate dehydrogenase E2 component (dihydrolipoamide succinyltransferase): sucB (SMCARI_204).
* L-Glutamate <=> L-Glutamyl-tRNA(Glu). tRNA(Glu) + L-Glutamate + ATP <=> L-Glutamyl-tRNA(Glu) + Diphosphate + AMP (R05578, EC 6.1.1.17). Catalysed by glutamyl-tRNA synthetase: gltX (SMCARI_037).
* D-Ribose 5-phosphate <=> 5-Phospho-alpha-D-ribose 1-diphosphate. ATP + D-Ribose 5-phosphate <=> AMP + 5-Phospho-alpha-D-ribose 1-diphosphate (R01049, EC 2.7.6.1). Catalysed by ribose-phosphate pyrophosphokinase: prsA (SMCARI_033).
* L-Aspartate 4-semialdehyde <=> (2S,4S)-4-Hydroxy-2,3,4,5-tetrahydrodipicolinate. L-Aspartate 4-semialdehyde + Pyruvate <=> (2S,4S)-4-Hydroxy-2,3,4,5-tetrahydrodipicolinate + H2O (R10147, EC 4.3.3.7). Catalysed by 4-hydroxy-tetrahydrodipicolinate synthase: dapA (SMCARI_190).
* D-Fructose 1-phosphate <=> Glycerone phosphate. D-Fructose 1-phosphate <=> Glycerone phosphate + D-Glyceraldehyde (R02568, EC 4.1.2.13). Catalysed by fructose-bisphosphate aldolase, class II: fbaA.
* L-Homoserine <=> O-Phospho-L-homoserine. ATP + L-Homoserine <=> ADP + O-Phospho-L-homoserine (R01771, EC 2.7.1.39). Catalysed by homoserine kinase: thrB (SMCARI_155).
* O-Phospho-L-homoserine <=> L-Threonine. O-Phospho-L-homoserine + H2O <=> L-Threonine + Orthophosphate (R01466, EC 4.2.3.1). Catalysed by threonine synthase: thrC (SMCARI_154).
* L-Homoserine <=> L-Aspartate 4-semialdehyde. L-Homoserine + NAD+ <=> L-Aspartate 4-semialdehyde + NADH + H+ (R01773, EC 1.1.1.3). Catalysed by bifunctional aspartokinase / homoserine dehydrogenase 1: thrA.
* L-Homoserine <=> L-Aspartate 4-semialdehyde. L-Homoserine + NADP+ <=> L-Aspartate 4-semialdehyde + NADPH + H+ (R01775, EC 1.1.1.3). Catalysed by bifunctional aspartokinase / homoserine dehydrogenase 1: thrA.
* LL-2,6-Diaminoheptanedioate <=> meso-2,6-Diaminoheptanedioate (R02735, EC 5.1.1.7). Catalysed by diaminopimelate epimerase: dapF (SMCARI_267).
* meso-2,6-Diaminoheptanedioate <=> L-Lysine. meso-2,6-Diaminoheptanedioate <=> L-Lysine + CO2 (R00451, EC 4.1.1.20). Catalysed by diaminopimelate decarboxylase: lysA (SMCARI_144).
* 2,3,4,5-Tetrahydrodipicolinate <=> (2S,4S)-4-Hydroxy-2,3,4,5-tetrahydrodipicolinate. 2,3,4,5-Tetrahydrodipicolinate + NAD+ + H2O <=> (2S,4S)-4-Hydroxy-2,3,4,5-tetrahydrodipicolinate + NADH + H+ (R04198, EC 1.17.1.8). Catalysed by 4-hydroxy-tetrahydrodipicolinate reductase: dapB (SMCARI_193).
* 2,3,4,5-Tetrahydrodipicolinate <=> (2S,4S)-4-Hydroxy-2,3,4,5-tetrahydrodipicolinate. 2,3,4,5-Tetrahydrodipicolinate + NADP+ + H2O <=> (2S,4S)-4-Hydroxy-2,3,4,5-tetrahydrodipicolinate + NADPH + H+ (R04199, EC 1.17.1.8). Catalysed by 4-hydroxy-tetrahydrodipicolinate reductase: dapB.
* 2,3,4,5-Tetrahydrodipicolinate <=> N-Succinyl-2-L-amino-6-oxoheptanedioate. Succinyl-CoA + 2,3,4,5-Tetrahydrodipicolinate + H2O <=> CoA + N-Succinyl-2-L-amino-6-oxoheptanedioate (R04365, EC 2.3.1.117). Catalysed by 2,3,4,5-tetrahydropyridine-2,6-dicarboxylate N-succinyltransferase: dapD (SMCARI_113).
* N-Succinyl-LL-2,6-diaminoheptanedioate <=> N-Succinyl-2-L-amino-6-oxoheptanedioate. N-Succinyl-LL-2,6-diaminoheptanedioate + 2-Oxoglutarate <=> N-Succinyl-2-L-amino-6-oxoheptanedioate + L-Glutamate (R04475, EC 2.6.1.17). Catalysed by acetylornithine/N-succinyldiaminopimelate aminotransferase: argD (SMCARI_131).

Name of this pathway: Microbial metabolism in diverse environments - Candidatus Karelsulcia muelleri CARI
KEGG pathway sum01120
Class: Pathway map

Modules complete in this genome
* Phosphate acetyltransferase-acetate kinase pathway, acetyl-CoA => acetate (M00579)
